2-Oxocarboxylic acid metabolism - Shewanella yunxiaonensis
KEGG pathway syk01210
Organism: Shewanella yunxiaonensis (Prokaryotes > Bacteria > other Gammaproteobacteria > Shewanella)
Derived from the reference map by orthology, which does not show that the pathway is active here.
Class: Pathway map

2-Oxocarboxylic acids, also called 2-oxo acids and alpha-keto acids, are the most elementary set of metabolites that includes pyruvate (2-oxopropanoate), 2-oxobutanoate, oxaloacetate (2-oxosuccinate) and 2-oxoglutarate. This diagram illustrates the architecture of chain extension and modification reaction modules for 2-oxocarboxylic acids. The chain extension module RM001 is a tricarboxylic pathway where acetyl-CoA derived carbon is used to extend the chain length by one. The chain modification modules RM002 (including RM032) and RM033, together with a reductive amination step (RC00006 or RC00036), generate basic and branched-chain amino acids, respectively. The modification module RM030 is used in the biosynthesis of glucosinolates, a class of plant secondary metabolites, for conversion to oxime followed by addition of thio-glucose moiety. Furthermore, the chain extension from 2-oxoadipate to 2-oxosuberate is followed by coenzyme B biosynthesis in methonogenic archaea.

## Valine/isoleucine biosynthesis, pyruvate => valine / 2-oxobutanoate => isoleucine (module M00019, complete in this genome)
(1) Pyruvate => (S)-2-Acetolactate. (S)-2-Acetolactate + CO2 <=> 2 Pyruvate (R00226, EC 2.2.1.6). Catalysed by acetolactate synthase I/II/III large subunit: KDN34_01530, KDN34_10185; acetolactate synthase I/III small subunit: ilvN (KDN34_10190); acetolactate synthase II small subunit: ilvM (KDN34_01535).
(2) (S)-2-Acetolactate <=> 3-Hydroxy-3-methyl-2-oxobutanoic acid (R05071, EC 1.1.1.86). Catalysed by ketol-acid reductoisomerase: ilvC (KDN34_01525).
(3) 3-Hydroxy-3-methyl-2-oxobutanoic acid => (R)-2,3-Dihydroxy-3-methylbutanoate. (R)-2,3-Dihydroxy-3-methylbutanoate + NADP+ <=> 3-Hydroxy-3-methyl-2-oxobutanoic acid + NADPH + H+ (R04440, EC 1.1.1.86). Catalysed by ketol-acid reductoisomerase: ilvC.
Alternative to steps 2-3: (S)-2-Acetolactate => (R)-2,3-Dihydroxy-3-methylbutanoate. (R)-2,3-Dihydroxy-3-methylbutanoate + NADP+ <=> (S)-2-Acetolactate + NADPH + H+ (R04439, EC 1.1.1.86). Catalysed by ketol-acid reductoisomerase: ilvC.
(4) (R)-2,3-Dihydroxy-3-methylbutanoate => 3-Methyl-2-oxobutanoic acid. (R)-2,3-Dihydroxy-3-methylbutanoate <=> 3-Methyl-2-oxobutanoic acid + H2O (R04441, EC 4.2.1.9). Catalysed by dihydroxy-acid dehydratase: ilvD (KDN34_01540).
(5) 3-Methyl-2-oxobutanoic acid <=> L-Valine. L-Valine + 2-Oxoglutarate <=> 3-Methyl-2-oxobutanoic acid + L-Glutamate (R01214, EC 2.6.1.42). Catalysed by branched-chain amino acid aminotransferase: KDN34_15850.
(6) New starting compound: 2-Oxobutanoate => (S)-2-Aceto-2-hydroxybutanoate. Pyruvate + 2-Oxobutanoate <=> (S)-2-Aceto-2-hydroxybutanoate + CO2 (R08648, EC 2.2.1.6). Catalysed by acetolactate synthase I/II/III large subunit: KDN34_01530, KDN34_10185; acetolactate synthase I/III small subunit: ilvN; acetolactate synthase II small subunit: ilvM.
(7) (S)-2-Aceto-2-hydroxybutanoate <=> (R)-3-Hydroxy-3-methyl-2-oxopentanoate (R05069, EC 1.1.1.86). Catalysed by ketol-acid reductoisomerase: ilvC.
(8) (R)-3-Hydroxy-3-methyl-2-oxopentanoate => (R)-2,3-Dihydroxy-3-methylpentanoate. (R)-2,3-Dihydroxy-3-methylpentanoate + NADP+ <=> (R)-3-Hydroxy-3-methyl-2-oxopentanoate + NADPH + H+ (R05068, EC 1.1.1.86). Catalysed by ketol-acid reductoisomerase: ilvC.
(9) (R)-2,3-Dihydroxy-3-methylpentanoate => (S)-3-Methyl-2-oxopentanoic acid. (R)-2,3-Dihydroxy-3-methylpentanoate <=> (S)-3-Methyl-2-oxopentanoic acid + H2O (R05070, EC 4.2.1.9). Catalysed by dihydroxy-acid dehydratase: ilvD.
(10) (S)-3-Methyl-2-oxopentanoic acid <=> L-Isoleucine. L-Isoleucine + 2-Oxoglutarate <=> (S)-3-Methyl-2-oxopentanoic acid + L-Glutamate (R02199, EC 2.6.1.42). Catalysed by branched-chain amino acid aminotransferase: KDN34_15850.

## Citrate cycle, first carbon oxidation, oxaloacetate => 2-oxoglutarate (module M00010, complete in this genome)
(1) Oxaloacetate + Acetyl-CoA => Citrate. Citrate + CoA <=> Acetyl-CoA + H2O + Oxaloacetate (R00351, EC 2.3.3.1, 2.3.3.5). Catalysed by citrate synthase: KDN34_06440; 2-methylcitrate synthase: prpC (KDN34_15830).
(2) Citrate => Isocitrate. Citrate <=> cis-Aconitate + H2O (R01325, EC 4.2.1.3). Catalysed by aconitate hydratase 2 / 2-methylisocitrate dehydratase: acnB (KDN34_01425); aconitate hydratase A / 2-methylisocitrate dehydratase: acnA (KDN34_15010). Then: Isocitrate <=> cis-Aconitate + H2O (R01900, EC 4.2.1.3). Catalysed by aconitate hydratase 2 / 2-methylisocitrate dehydratase: acnB; aconitate hydratase A / 2-methylisocitrate dehydratase: acnA. Alternatively: Citrate <=> Isocitrate (R01324, EC 4.2.1.3). Catalysed by aconitate hydratase 2 / 2-methylisocitrate dehydratase: acnB; aconitate hydratase A / 2-methylisocitrate dehydratase: acnA.
(3) Isocitrate => 2-Oxoglutarate. Isocitrate + NADP+ <=> Oxalosuccinate + NADPH + H+ (R01899, EC 1.1.1.42). Catalysed by isocitrate dehydrogenase: KDN34_09850. Then: Oxalosuccinate <=> 2-Oxoglutarate + CO2 (R00268, EC 1.1.1.42). Catalysed by isocitrate dehydrogenase: KDN34_09850. Alternatively: Isocitrate + NADP+ <=> 2-Oxoglutarate + CO2 + NADPH + H+ (R00267, EC 1.1.1.42). Catalysed by isocitrate dehydrogenase: KDN34_09850. Alternatively: Isocitrate + NAD+ <=> 2-Oxoglutarate + CO2 + NADH + H+ (R00709, EC 1.1.1.41). Catalysed by isocitrate dehydrogenase (NAD+): KDN34_11465.

## Ornithine biosynthesis, glutamate => ornithine (module M00028, complete in this genome)
(1) L-Glutamate => N-Acetyl-L-glutamate. Acetyl-CoA + L-Glutamate <=> CoA + N-Acetyl-L-glutamate (R00259, EC 2.3.1.1). Catalysed by amino-acid N-acetyltransferase: argA (KDN34_01145).
(2) N-Acetyl-L-glutamate => N-Acetyl-L-glutamate 5-phosphate. ATP + N-Acetyl-L-glutamate <=> ADP + N-Acetyl-L-glutamate 5-phosphate (R02649, EC 2.7.2.8). Catalysed by acetylglutamate kinase: argB (KDN34_16070).
(3) N-Acetyl-L-glutamate 5-phosphate => N-Acetyl-L-glutamate 5-semialdehyde. N-Acetyl-L-glutamate 5-semialdehyde + Orthophosphate + NADP+ <=> N-Acetyl-L-glutamate 5-phosphate + NADPH + H+ (R03443, EC 1.2.1.38). Catalysed by N-acetyl-gamma-glutamyl-phosphate reductase: argC (KDN34_16075).
(4) N-Acetyl-L-glutamate 5-semialdehyde => N-Acetylornithine. N-Acetylornithine + 2-Oxoglutarate <=> N-Acetyl-L-glutamate 5-semialdehyde + L-Glutamate (R02283, EC 2.6.1.11). Catalysed by acetylornithine/N-succinyldiaminopimelate aminotransferase: KDN34_14115.
(5) N-Acetylornithine => L-Ornithine. N-Acetylornithine + H2O <=> Acetate + L-Ornithine (R00669, EC 3.5.1.16). Catalysed by acetylornithine deacetylase: argE (KDN34_16080).

## Leucine biosynthesis, 2-oxoisovalerate => 2-oxoisocaproate (module M00432, complete in this genome)
(1) 3-Methyl-2-oxobutanoic acid + Acetyl-CoA => alpha-Isopropylmalate. alpha-Isopropylmalate + CoA <=> Acetyl-CoA + 3-Methyl-2-oxobutanoic acid + H2O (R01213, EC 2.3.3.13). Catalysed by 2-isopropylmalate synthase: leuA (KDN34_01170).
(2) alpha-Isopropylmalate => (2R,3S)-3-Isopropylmalate. alpha-Isopropylmalate <=> 2-Isopropylmaleate + H2O (R03968, EC 4.2.1.33). Catalysed by 3-isopropylmalate/(R)-2-methylmalate dehydratase large subunit: leuC (KDN34_01180); 3-isopropylmalate/(R)-2-methylmalate dehydratase small subunit: leuD (KDN34_01185). Then: (2R,3S)-3-Isopropylmalate <=> 2-Isopropylmaleate + H2O (R04001, EC 4.2.1.33). Catalysed by 3-isopropylmalate/(R)-2-methylmalate dehydratase large subunit: leuC; 3-isopropylmalate/(R)-2-methylmalate dehydratase small subunit: leuD.
(3) (2R,3S)-3-Isopropylmalate => 4-Methyl-2-oxopentanoate. (2R,3S)-3-Isopropylmalate + NAD+ <=> (2S)-2-Isopropyl-3-oxosuccinate + NADH + H+ (R04426, EC 1.1.1.85). Catalysed by 3-isopropylmalate dehydrogenase: leuB (KDN34_01175). Then: 4-Methyl-2-oxopentanoate + CO2 <=> (2S)-2-Isopropyl-3-oxosuccinate (R01652). Non-enzymatic.

## Isoleucine biosynthesis, pyruvate => 2-oxobutanoate (module M00535, partly present)
(1) Pyruvate => (R)-2-Methylmalate. Reaction R07399. No gene is listed for this step.
(2) (R)-2-Methylmalate => 2-Methylmaleate. (R)-2-Methylmalate <=> 2-Methylmaleate + H2O (R03896, EC 4.2.1.35). Catalysed by 3-isopropylmalate/(R)-2-methylmalate dehydratase large subunit: leuC; 3-isopropylmalate/(R)-2-methylmalate dehydratase small subunit: leuD.
(3) 2-Methylmaleate => D-erythro-3-Methylmalate. 2-Methylmaleate + H2O <=> D-erythro-3-Methylmalate (R03898, EC 4.2.1.35). Catalysed by 3-isopropylmalate/(R)-2-methylmalate dehydratase large subunit: leuC; 3-isopropylmalate/(R)-2-methylmalate dehydratase small subunit: leuD.
(4) D-erythro-3-Methylmalate => 2-Oxobutanoate. 2-Oxobutanoate + CO2 + NADH + H+ <=> D-erythro-3-Methylmalate + NAD+ (R00994, EC 1.1.1.85). Catalysed by 3-isopropylmalate dehydrogenase: leuB.

## Further reactions
L-Aspartate => 4-Phospho-L-aspartate. ATP + L-Aspartate <=> ADP + 4-Phospho-L-aspartate (R00480, EC 2.7.2.4). Catalysed by aspartate kinase: lysC (KDN34_13835).
4-Phospho-L-aspartate => L-Aspartate 4-semialdehyde. L-Aspartate 4-semialdehyde + Orthophosphate + NADP+ <=> 4-Phospho-L-aspartate + NADPH + H+ (R02291, EC 1.2.1.11). Catalysed by aspartate-semialdehyde dehydrogenase: KDN34_07175.
2-Oxoglutarate <=> L-Glutamate. L-Alanine + 2-Oxoglutarate <=> Pyruvate + L-Glutamate (R00258, EC 2.6.1.2). Catalysed by alanine-synthesizing transaminase: KDN34_08895.
Links 2-Oxoglutarate + L-Phenylalanine and L-Glutamate + Phenylpyruvate. L-Phenylalanine + 2-Oxoglutarate <=> Phenylpyruvate + L-Glutamate (R00694, EC 2.6.1.1). Catalysed by aspartate aminotransferase: KDN34_08960.
Links 2-Oxoglutarate + L-Tyrosine and L-Glutamate + 3-(4-Hydroxyphenyl)pyruvate. L-Tyrosine + 2-Oxoglutarate <=> 3-(4-Hydroxyphenyl)pyruvate + L-Glutamate (R00734, EC 2.6.1.1). Catalysed by aspartate aminotransferase: KDN34_08960.
2-Oxoglutarate => Succinyl-CoA. 2-Oxoglutarate + CoA + NAD+ <=> Succinyl-CoA + CO2 + NADH + H+ (R08549, EC 1.2.1.105). Catalysed by 2-oxoglutarate dehydrogenase E1 component: sucA (KDN34_06465); dihydrolipoyl dehydrogenase: lpdA (KDN34_01400); 2-oxoglutarate dehydrogenase E2 component (dihydrolipoamide succinyltransferase): odhB (KDN34_06470).
2-Oxoadipate => Glutaryl-CoA. 2-Oxoadipate + CoA + NAD+ <=> Glutaryl-CoA + CO2 + NADH + H+ (R01933, EC 1.2.1.-). Catalysed by dihydrolipoyl dehydrogenase: lpdA; 2-oxoglutarate dehydrogenase E2 component (dihydrolipoamide succinyltransferase): odhB.
Pyruvate => Acetyl-CoA. Pyruvate + CoA + NAD+ <=> Acetyl-CoA + CO2 + NADH + H+ (R00209, EC 1.2.1.104). Catalysed by pyruvate dehydrogenase E1 component: aceE (KDN34_01390); dihydrolipoyl dehydrogenase: lpdA; pyruvate dehydrogenase E2 component (dihydrolipoyllysine-residue acetyltransferase): aceF (KDN34_01395).
3-Methyl-2-oxobutanoic acid => 2-Methylpropanoyl-CoA. 3-Methyl-2-oxobutanoic acid + CoA + NAD+ <=> 2-Methylpropanoyl-CoA + CO2 + NADH + H+ (R01210, EC 1.2.1.25). Catalysed by 2-oxoisovalerate dehydrogenase E1 component subunit alpha: KDN34_08840; 2-oxoisovalerate dehydrogenase E1 component subunit beta: KDN34_08835; dihydrolipoyl dehydrogenase: lpdA; 2-oxoisovalerate dehydrogenase E2 component (dihydrolipoyl transacylase): KDN34_08830.
2-Oxobutanoate <=> (S)-2-Aminobutanoate. (S)-2-Aminobutanoate + 2-Oxoglutarate <=> 2-Oxobutanoate + L-Glutamate (R10991, EC 2.6.1.42). Catalysed by branched-chain amino acid aminotransferase: KDN34_15850.
(S)-3-Methyl-2-oxopentanoic acid => (S)-2-Methylbutanoyl-CoA. (S)-3-Methyl-2-oxopentanoic acid + CoA + NAD+ <=> (S)-2-Methylbutanoyl-CoA + CO2 + NADH + H+ (R03171, EC 1.2.1.25). Catalysed by 2-oxoisovalerate dehydrogenase E1 component subunit alpha: KDN34_08840; 2-oxoisovalerate dehydrogenase E1 component subunit beta: KDN34_08835; dihydrolipoyl dehydrogenase: lpdA; 2-oxoisovalerate dehydrogenase E2 component (dihydrolipoyl transacylase): KDN34_08830.
Oxaloacetate <=> L-Aspartate. L-Aspartate + 2-Oxoglutarate <=> Oxaloacetate + L-Glutamate (R00355, EC 2.6.1.1). Catalysed by aspartate aminotransferase: KDN34_08960.
alpha-Isopropylmalate => (2R,3S)-3-Isopropylmalate. (2R,3S)-3-Isopropylmalate <=> alpha-Isopropylmalate (R10170, EC 4.2.1.33). Catalysed by 3-isopropylmalate/(R)-2-methylmalate dehydratase large subunit: leuC; 3-isopropylmalate/(R)-2-methylmalate dehydratase small subunit: leuD.
(2R,3S)-3-Isopropylmalate => 4-Methyl-2-oxopentanoate. (2R,3S)-3-Isopropylmalate + NAD+ <=> 4-Methyl-2-oxopentanoate + CO2 + NADH + H+ (R10052, EC 1.1.1.85). Catalysed by 3-isopropylmalate dehydrogenase: leuB.
4-Methyl-2-oxopentanoate <=> L-Leucine. L-Leucine + 2-Oxoglutarate <=> 4-Methyl-2-oxopentanoate + L-Glutamate (R01090, EC 2.6.1.42). Catalysed by branched-chain amino acid aminotransferase: KDN34_15850.
4-Methyl-2-oxopentanoate => 3-Methylbutanoyl-CoA. 4-Methyl-2-oxopentanoate + CoA + NAD+ <=> 3-Methylbutanoyl-CoA + CO2 + NADH + H+ (R01651, EC 1.2.1.25). Catalysed by 2-oxoisovalerate dehydrogenase E1 component subunit alpha: KDN34_08840; 2-oxoisovalerate dehydrogenase E1 component subunit beta: KDN34_08835; dihydrolipoyl dehydrogenase: lpdA; 2-oxoisovalerate dehydrogenase E2 component (dihydrolipoyl transacylase): KDN34_08830.
L-Alanine <=> Pyruvate. L-Alanine + Glyoxylate <=> Pyruvate + Glycine (R00369, EC 2.6.1.44). Catalysed by alanine-glyoxylate transaminase / serine-glyoxylate transaminase / serine-pyruvate transaminase: KDN34_01550.
2-(2'-Methylthio)ethylmalic acid <=> 3-(2'-Methylthio)ethylmalic acid (R08620, EC 4.2.1.170). Catalysed by 3-isopropylmalate/(R)-2-methylmalate dehydratase large subunit: leuC.
Links 2-Oxo-5-methylthiopentanoic acid and Homomethionine. 2-Oxo-5-methylthiopentanoic acid + L-Amino acid <=> Homomethionine + 2-Oxo acid (R08622, EC 2.6.1.-). Catalysed by branched-chain amino acid aminotransferase: KDN34_15850.
2-(3'-Methylthio)propylmalic acid <=> 3-(3'-Methylthio)propylmalic acid (R08624, EC 4.2.1.170). Catalysed by 3-isopropylmalate/(R)-2-methylmalate dehydratase large subunit: leuC.
Links 2-Oxo-6-methylthiohexanoic acid and Dihomomethionine. 2-Oxo-6-methylthiohexanoic acid + L-Amino acid <=> Dihomomethionine + 2-Oxo acid (R08626, EC 2.6.1.-). Catalysed by branched-chain amino acid aminotransferase: KDN34_15850.
2-(4'-Methylthio)butylmalic acid <=> 3-(4'-Methylthio)butylmalic acid (R08628, EC 4.2.1.170). Catalysed by 3-isopropylmalate/(R)-2-methylmalate dehydratase large subunit: leuC.
2-(5'-Methylthio)pentylmalic acid <=> 3-(5'-Methylthio)pentylmalic acid (R08634, EC 4.2.1.170). Catalysed by 3-isopropylmalate/(R)-2-methylmalate dehydratase large subunit: leuC.
2-(6'-Methylthio)hexylmalic acid <=> 3-(6'-Methylthio)hexylmalic acid (R08641, EC 4.2.1.170). Catalysed by 3-isopropylmalate/(R)-2-methylmalate dehydratase large subunit: leuC.
2-(7'-Methylthio)heptylmalic acid <=> 3-(7'-Methylthio)heptylmalic acid (R08645, EC 4.2.1.170). Catalysed by 3-isopropylmalate/(R)-2-methylmalate dehydratase large subunit: leuC.

## Modules complete in this genome
Valine/isoleucine biosynthesis, pyruvate => valine / 2-oxobutanoate => isoleucine (M00019)
Ornithine biosynthesis, glutamate => ornithine (M00028)
Citrate cycle, first carbon oxidation, oxaloacetate => 2-oxoglutarate (M00010)
Citrate cycle, second carbon oxidation, 2-oxoglutarate => oxaloacetate (M00011)
Leucine biosynthesis, 2-oxoisovalerate => 2-oxoisocaproate (M00432)
Pyruvate oxidation, pyruvate => acetyl-CoA (M00307)

## Related pathways
Citrate cycle (TCA cycle); Arginine biosynthesis; Alanine, aspartate and glutamate metabolism; Glycine, serine and threonine metabolism; Cysteine and methionine metabolism; Valine, leucine and isoleucine biosynthesis; Lysine biosynthesis; Lysine degradation; Pyruvate metabolism; Propanoate metabolism; Methane metabolism
